Published model iJO1366: Cysteine Metabolism
Organism: Escherichia coli str. K-12 substr. MG1655
12 reactions and 23 genes.
The model file names no subsystems; reactions are grouped by the subsystem or pathway that their identifiers have in BiGG, VMH, KEGG or MetaCyc, so a group may be only a fragment of its pathway.

1. alanyl aminopeptidase (cys-gly), EC 3.4.11.1, 3.4.11.2, 3.4.11.23
   Cys-Gly + H2O -> L-Cysteine + Glycine  (cytoplasm)
   Genes: pepD or pepN or pepA or pepB

2. Cysteine Desulfhydrase, EC 4.4.1.1, 4.4.1.28, 4.4.1.8
   L-Cysteine + H2O -> Hydrogen sulfide + Ammonium + Pyruvate  (cytoplasm)
   Genes: tnaA or metC

3. cysteine synthase, EC 2.5.1.47, 2.5.1.65
   O-Acetyl-L-serine + Hydrogen sulfide -> Acetate + L-Cysteine + H+  (cytoplasm)
   Genes: cysK or cysM

4. D-cysteine desulfhydrase, EC 4.4.1.15
   D-Cysteine + H2O -> Hydrogen sulfide + Ammonium + Pyruvate  (cytoplasm)
   Genes: dcyD

5. L-cysteine sulfinic acid desulfurase, EC 4.1.1.12, 4.4.1.1
   3-Sulfino-L-alanine + 2 H+ -> L-Alanine + sulfur dioxide  (cytoplasm)
   Genes: csdA

6. 3-mercaptopyruvate sulfurtransferase, EC 2.8.1.2
   Hydrogen cyanide + Mercaptopyruvate -> H+ + Pyruvate + Thiocyanate  (cytoplasm)
   Genes: sseA

7. Sulfate adenyltransferase, EC 2.7.7.4
   ATP + GTP + H2O + Sulfate -> Adenosine 5'-phosphosulfate + GDP + Phosphate + Diphosphate  (cytoplasm)
   Genes: cysN and cysD

8. adenylyl-sulfate kinase, EC 2.7.1.25
   Adenosine 5'-phosphosulfate + ATP -> ADP + H+ + 3'-Phosphoadenylyl sulfate  (cytoplasm)
   Genes: cysC

9. phosphoadenylyl-sulfate reductase (thioredoxin), EC 1.8.4.8
   3'-Phosphoadenylyl sulfate + Reduced thioredoxin -> 2 H+ + Adenosine 3',5'-bisphosphate + Sulfite + Oxidized thioredoxin  (cytoplasm)
   Genes: (cysH and trxC) or (cysH and trxA)

10. 3',5'-bisphosphate nucleotidase, EC 3.1.3.7, 3.1.3.97
   H2O + Adenosine 3',5'-bisphosphate -> AMP + Phosphate  (cytoplasm)
   Genes: cysQ

11. phosphoadenylyl-sulfate reductase (glutaredoxin), EC 1.8.4.8
   glutaredoxin (reduced) + 3'-Phosphoadenylyl sulfate -> glutaredoxin (oxidized) + 2 H+ + Adenosine 3',5'-bisphosphate + Sulfite  (cytoplasm)
   Genes: (cysH and grxA) or (cysH and grxB) or (cysH and grxD) or (cysH and grxC)

12. serine O-acetyltransferase, EC 2.3.1.30
   Acetyl-CoA + L-Serine <-> O-Acetyl-L-serine + Coenzyme A  (cytoplasm)
   Genes: cysE